One subsystem of SRR9206302.asm1 (Gibbons-Lab/2021_microbiome_course_data), a genome-scale metabolic model of an organism or community that the file does not name: 103 reactions and 45 genes.
The model file names no subsystems; reactions are grouped by the subsystem or pathway that their identifiers have in BiGG, VMH, KEGG or MetaCyc, so a group may be only a fragment of its pathway.

1. 3'-nucleotidase (UMP) (periplasm), EC 3.1.3.6
   3 UMP + H2O -> Phosphate + Uridine  (periplasm)
   Genes: k141_18_44
   Rhea 27890, 27891; KEGG R01877; MetaNetX MNXR94932

2. 3'-nucleotidase (CMP) (periplasm), EC 3.1.3.6
   3 CMP + H2O -> Cytidine + Phosphate  (periplasm)
   Genes: k141_18_44 or k141_53_166
   Rhea 27894, 27895; KEGG R02370; MetaNetX MNXR94934

3. 3'-nucleotidase (AMP) (periplasm), EC 3.1.3.6
   3 AMP + H2O -> Adenosine + Phosphate  (periplasm)
   Genes: k141_18_44 or k141_53_166
   Rhea 27898, 27899; KEGG R01562; MetaNetX MNXR94935

4. 3'-nucleotidase (GMP) (periplasm), EC 3.1.3.6
   Guanosine 3 phosphate + H2O -> Guanosine + Phosphate  (periplasm)
   Genes: k141_18_44
   Rhea 27862, 27863; KEGG R02148; MetaNetX MNXR94936

5. Adenylate kinase, EC 2.7.4.3
   AMP + ATP <-> 2 ADP  (cytosol)
   Genes: k141_20_9
   Rhea 12973, 12974; KEGG R00127; MetaNetX MNXR95450

6. Adentylate kinase (GTP), EC 2.7.4.10, 2.7.4.4
   AMP + GTP <-> ADP + GDP  (cytosol)
   Genes: k141_17_162 or k141_20_9
   Rhea 29863, 29864; MetaNetX MNXR95452

7. ADPribose diphosphatase, EC 3.6.1.13
   ADPribose + H2O -> AMP + 2 H+ + Alpha-D-Ribose 5-phosphate  (cytosol)
   Genes: k141_30_16 or k141_4_2
   MetaNetX MNXR95480

8. Ap4A synthetase, EC 2.7.7
   2 ATP + H+ -> P1,P4-Bis(5'-adenosyl) tetraphosphate + Diphosphate  (cytosol)
   Genes: k141_53_69
   Rhea 34935, 34936; MetaNetX MNXR95858

9. Ap4A hydrolase, EC 3.6.1.41
   P1,P4-Bis(5'-adenosyl) tetraphosphate + H2O -> 2 ADP + 2 H+  (cytosol)
   Rhea 24252, 24253; KEGG R00125; MetaNetX MNXR95856

10. ATP amine hydrolysis (spontaneous), EC 3.5.4.17, 3.5.4.18
   ATP + H2O + H+ -> ITP + Ammonium  (cytosol)
   Genes: none (spontaneous)
   Rhea 13037, 13038; KEGG R00088; MetaNetX MNXR96130

11. Adentylate kinase (ITP)
   AMP + ITP <-> ADP + IDP  (cytosol)
   Genes: k141_20_9
   Rhea 29867, 29868; MetaNetX MNXR95453

12. Nucleoside-triphosphatase (ITP), EC 3.6.1.5
   H2O + ITP -> H+ + IDP + Phosphate  (cytosol)
   Genes: k141_74_212
   Rhea 28330, 28331; KEGG R00719; MetaNetX MNXR100892

13. Nucleoside triphosphate pyrophosphorylase (itp), EC 3.6.1.-, 3.6.1.8, 3.6.1.9
   H2O + ITP -> H+ + IMP + Diphosphate  (cytosol)
   Genes: k141_17_63 or k141_45_37
   Rhea 29399, 29400; KEGG R00720; MetaNetX MNXR102056

14. 5'-nucleotidase (IMP), EC 3.1.3.5, 3.1.3.99
   H2O + IMP -> Inosine + Phosphate  (cytosol)
   Genes: k141_53_166
   Rhea 27718, 27719; KEGG R01126; MetaNetX MNXR102030

15. Purine-nucleoside phosphorylase (Inosine), EC 2.4.2.1, 2.4.2.15
   Inosine + Phosphate <-> Hypoxanthine + Alpha-D-Ribose 1-phosphate  (cytosol)
   Genes: k141_17_23 or k141_61_68
   Rhea 27646, 27647; KEGG R01863; MetaNetX MNXR103347

16. Hypoxanthine phosphoribosyltransferase (Hypoxanthine), EC 2.4.2.8
   Hypoxanthine + 5-Phospho-alpha-D-ribose 1-diphosphate -> IMP + Diphosphate  (cytosol)
   Genes: k141_23_52
   Rhea 17973, 17974; KEGG R01132; MetaNetX MNXR100752

17. Purine-nucleoside phosphorylase (Deoxyinosine), EC 2.4.2.1, 2.4.2.4
   Deoxyinosine + Phosphate <-> 2-Deoxy-D-ribose 1-phosphate + Hypoxanthine  (cytosol)
   Genes: k141_17_23 or k141_61_68
   Rhea 27750, 27751; KEGG R02748; MetaNetX MNXR103348

18. Deoxyuridine phosphorylase, EC 2.4.2.1, 2.4.2.2, 2.4.2.3, 2.4.2.4
   Deoxyuridine + Phosphate <-> 2-Deoxy-D-ribose 1-phosphate + Uracil  (cytosol)
   Genes: k141_17_23 or k141_61_68
   Rhea 22824, 22825; KEGG R02484; MetaNetX MNXR97818

19. Purine-nucleoside phosphorylase (Deoxyadenosine), EC 2.4.2.1
   Deoxyadenosine + Phosphate <-> 2-Deoxy-D-ribose 1-phosphate + Adenine  (cytosol)
   Genes: k141_17_23 or k141_61_68
   Rhea 27742, 27743; KEGG R02557; MetaNetX MNXR103344

20. Purine-nucleoside phosphorylase (Deoxyguanosine), EC 2.4.2.1, 2.4.2.4
   Deoxyguanosine + Phosphate <-> 2-Deoxy-D-ribose 1-phosphate + Guanine  (cytosol)
   Genes: k141_17_23 or k141_61_68
   Rhea 27738, 27739; KEGG R01969; MetaNetX MNXR103346

21. Thymidine phosphorylase, EC 2.4.2.2, 2.4.2.4
   Phosphate + Thymidine <-> 2-Deoxy-D-ribose 1-phosphate + Thymine  (cytosol)
   Genes: k141_61_68
   Rhea 16037, 16038; KEGG R01570; MetaNetX MNXR104887

22. Guanine deaminase, EC 3.5.4.3
   Guanine + H2O + H+ -> Ammonium + Xanthine  (cytosol)
   Genes: k141_21_21
   Rhea 14665, 14666; KEGG R01676; MetaNetX MNXR100464

23. Purine-nucleoside phosphorylase (Xanthosine), EC 2.4.2.-, 2.4.2.1
   Phosphate + Xanthosine <-> Alpha-D-Ribose 1-phosphate + Xanthine  (cytosol)
   Genes: k141_17_23 or k141_61_68
   Rhea 27638, 27639; KEGG R02297; MetaNetX MNXR103349

24. Purine-nucleoside phosphorylase (Adenosine), EC 2.4.2.1
   Adenosine + Phosphate <-> Adenine + Alpha-D-Ribose 1-phosphate  (cytosol)
   Genes: k141_17_23 or k141_61_68
   Rhea 27642, 27643; KEGG R01561; MetaNetX MNXR103343

25. Adenine phosphoribosyltransferase, EC 2.4.2.7, 2.4.2.8
   Adenine + 5-Phospho-alpha-D-ribose 1-diphosphate -> AMP + Diphosphate  (cytosol)
   Genes: k141_1_45 or k141_23_52
   Rhea 16609, 16610; KEGG R00190; MetaNetX MNXR95482

26. Purine-nucleoside phosphorylase (Guanosine), EC 2.4.2.1, 2.4.2.15
   Guanosine + Phosphate <-> Guanine + Alpha-D-Ribose 1-phosphate  (cytosol)
   Genes: k141_17_23 or k141_61_68
   Rhea 13233, 13234; KEGG R02147; MetaNetX MNXR103345

27. Guanine phosphoribosyltransferase, EC 2.4.2.22, 2.4.2.7, 2.4.2.8
   Guanine + 5-Phospho-alpha-D-ribose 1-diphosphate -> GMP + Diphosphate  (cytosol)
   Genes: k141_1_45 or k141_23_52
   Rhea 25424, 25425; KEGG R01229; MetaNetX MNXR100409

28. Guanylate kinase (GMP:ATP), EC 2.7.4.8
   ATP + GMP <-> ADP + GDP  (cytosol)
   Genes: k141_17_162 or k141_18_7
   Rhea 20780, 20781; KEGG R00332; MetaNetX MNXR100144

29. 5'-nucleotidase (GMP), EC 3.1.3.5
   GMP + H2O -> Guanosine + Phosphate  (cytosol)
   Genes: k141_20_2 or k141_53_166
   Rhea 27714, 27715; KEGG R01227; MetaNetX MNXR100381

30. Pyrimidine-nucleoside phosphorylase (uracil), EC 2.4.2.2, 2.4.2.3
   Phosphate + Uridine <-> Alpha-D-Ribose 1-phosphate + Uracil  (cytosol)
   Genes: k141_17_23
   Rhea 24388, 24389; KEGG R01876; MetaNetX MNXR103377

31. Uracil phosphoribosyltransferase, EC 2.4.2.9
   5-Phospho-alpha-D-ribose 1-diphosphate + Uracil -> Diphosphate + UMP  (cytosol)
   Genes: k141_50_30
   Rhea 13017, 13018; KEGG R00966; MetaNetX MNXR105142

32. 5'-nucleotidase (UMP), EC 3.1.3.5
   H2O + UMP -> Phosphate + Uridine  (cytosol)
   Genes: k141_20_2 or k141_53_166
   Rhea 29359, 29360; KEGG R00963; MetaNetX MNXR102032

33. Uridine kinase  ATPUridine, EC 2.7.1.213, 2.7.1.48
   ATP + Uridine -> ADP + H+ + UMP  (cytosol)
   Genes: k141_20_1 or k141_47_32
   Rhea 16825, 16826; KEGG R00964; MetaNetX MNXR105162

34. UMP kinase, EC 2.7.4.14, 2.7.4.22, 2.7.4.4
   ATP + UMP <-> ADP + UDP  (cytosol)
   Genes: k141_20_9 or k141_50_43 or k141_61_57 or k141_74_186 or (k141_50_43 and k141_74_186)
   Rhea 24400, 24401; KEGG R00158; MetaNetX MNXR105118

35. Uridine kinase (GTP:Uridine), EC 2.7.1.48
   GTP + Uridine -> GDP + H+ + UMP  (cytosol)
   Genes: k141_20_1 or k141_47_32
   Rhea 27650, 27651; KEGG R00968; MetaNetX MNXR105163

36. Xanthine phosphoribosyltransferase, EC 2.4.2.22, 2.4.2.8
   5-Phospho-alpha-D-ribose 1-diphosphate + Xanthine -> Diphosphate + Xanthosine 5'-phosphate  (cytosol)
   Genes: k141_23_52
   Rhea 10800, 10801; KEGG R02142; MetaNetX MNXR105243

37. 5'-nucleotidase (XMP), EC 3.1.3.5
   H2O + Xanthosine 5'-phosphate -> Phosphate + Xanthosine  (cytosol)
   Genes: k141_20_2 or k141_53_166
   Rhea 28530, 28531; KEGG R02719; MetaNetX MNXR102029

38. CMP nucleosidase, EC 3.2.2.10
   CMP + H2O -> Cytosine + Alpha-D-Ribose 5-phosphate  (cytosol)
   MetaNetX MNXR96804

39. Cytosine deaminase, EC 3.5.4.1
   Cytosine + H2O + H+ -> Ammonium + Uracil  (cytosol)
   Genes: k141_51_35
   Rhea 20605, 20606; KEGG R00974; MetaNetX MNXR96927

40. Cytidylate kinase (CMP), EC 2.7.4.14, 2.7.4.25
   ATP + CMP <-> ADP + CDP  (cytosol)
   Genes: k141_50_43 or k141_61_57
   Rhea 11600, 11601; KEGG R00512; MetaNetX MNXR97047

41. Nucleoside-diphosphate kinase (ATP:CDP), EC 2.7.4.6
   ATP + CDP <-> ADP + CTP  (cytosol)
   Genes: k141_20_9
   Rhea 25237, 25238; KEGG R00570; MetaNetX MNXR101936

42. Nucleoside-triphosphatase (CTP), EC 3.6.1.15, 3.6.1.5
   CTP + H2O -> CDP + H+ + Phosphate  (cytosol)
   Genes: k141_74_212
   Rhea 29387, 29388; KEGG R00569; MetaNetX MNXR102045

43. Pyruvate kinase(4), EC 2.7.1.40
   CDP + H+ + Phosphoenolpyruvate -> CTP + Pyruvate  (cytosol)
   Genes: k141_23_57
   KEGG R00572; MetaNetX MNXR103373

44. Nucleoside triphosphate pyrophosphorylase (ctp), EC 3.6.1.65, 3.6.1.8, 3.6.1.9
   CTP + H2O -> CMP + H+ + Diphosphate  (cytosol)
   Genes: k141_17_63 or k141_71_78
   Rhea 27762, 27763; KEGG R00515; MetaNetX MNXR102053

45. Ribonucleoside triphosphate reductase  CTP, EC 1.17.4.2
   CTP + Reduced thioredoxin -> DCTP + H2O + Oxidized thioredoxin  (cytosol)
   Genes: k141_17_36 or k141_21_71
   KEGG R02022; MetaNetX MNXR104076

46. DCTP deaminase, EC 3.5.4.13
   DCTP + H2O + H+ -> DUTP + Ammonium  (cytosol)
   Genes: k141_61_71
   Rhea 22680, 22681; KEGG R02325; MetaNetX MNXR97201

47. DUTP diphosphatase, EC 3.6.1.-, 3.6.1.23, 3.6.1.9
   DUTP + H2O -> DUMP + H+ + Diphosphate  (cytosol)
   Genes: k141_17_63 or k141_45_37 or k141_71_78
   Rhea 10248, 10249; KEGG R02100; MetaNetX MNXR97822

48. 5'-nucleotidase (dUMP), EC 3.1.3.5, 3.1.3.89
   DUMP + H2O -> Deoxyuridine + Phosphate  (cytosol)
   Genes: k141_20_2 or k141_53_166
   Rhea 29355, 29356; KEGG R02102; MetaNetX MNXR102028

49. Deoxyuridine kinase (ATP:Deoxyuridine), EC 2.7.1.145, 2.7.1.21
   ATP + Deoxyuridine -> ADP + DUMP + H+  (cytosol)
   Genes: k141_50_98
   Rhea 28206, 28207; KEGG R02099; MetaNetX MNXR97817

50. Thymidylate synthase, EC 2.1.1.45
   DUMP + 5,10-Methylenetetrahydrofolate -> 7,8-Dihydrofolate + DTMP  (cytosol)
   Genes: k141_9_54
   Rhea 12104, 12105; KEGG R02101; MetaNetX MNXR104889

51. DTMP kinase, EC 2.7.4.12, 2.7.4.13, 2.7.4.9
   ATP + DTMP <-> ADP + DTDP  (cytosol)
   Genes: k141_18_7
   Rhea 13517, 13518; KEGG R02094; MetaNetX MNXR97804

52. Nucleoside-diphosphate kinase (ATP:dTDP), EC 2.7.4.6
   ATP + DTDP <-> ADP + DTTP  (cytosol)
   Genes: k141_20_9
   Rhea 27682, 27683; KEGG R02093; MetaNetX MNXR101937

53. Nucleoside triphosphate pyrophosphorylase (dttp), EC 3.6.1.19, 3.6.1.9
   DTTP + H2O -> DTMP + H+ + Diphosphate  (cytosol)
   Genes: k141_17_63 or k141_53_212 or k141_71_78
   Rhea 28534, 28535; KEGG R11323; MetaNetX MNXR97809

54. 5'-nucleotidase (dTMP), EC 3.1.3.35, 3.1.3.5, 3.1.3.89
   DTMP + H2O -> Phosphate + Thymidine  (cytosol)
   Genes: k141_20_2 or k141_53_166
   Rhea 11080, 11081; KEGG R01569; MetaNetX MNXR102035

55. Thymidine kinase (ATP:thymidine), EC 2.7.1.145, 2.7.1.21
   ATP + Thymidine -> ADP + DTMP + H+  (cytosol)
   Genes: k141_18_7 or k141_50_98
   Rhea 19129, 19130; KEGG R01567; MetaNetX MNXR104885

56. Uridylate kinase (dUMP), EC 2.7.4.13, 2.7.4.4, 2.7.4.9
   ATP + DUMP <-> ADP + DUDP  (cytosol)
   Genes: k141_18_7 or k141_20_9 or k141_50_43 or k141_74_186
   Rhea 30655, 30656; KEGG R02098; MetaNetX MNXR105160

57. Nucleoside-diphosphate kinase (ATP:dUDP), EC 2.7.4.6
   ATP + DUDP <-> ADP + DUTP  (cytosol)
   Genes: k141_20_9
   Rhea 28582, 28583; KEGG R02331; MetaNetX MNXR101938

58. Nucleoside-diphosphate kinase (ATP:dCDP), EC 2.7.4.6
   ATP + DCDP <-> ADP + DCTP  (cytosol)
   Genes: k141_20_9
   Rhea 27678, 27679; KEGG R02326; MetaNetX MNXR101939

59. Nucleoside triphosphate pyrophosphorylase (dctp), EC 3.6.1.12, 3.6.1.65, 3.6.1.9
   DCTP + H2O -> DCMP + H+ + Diphosphate  (cytosol)
   Genes: k141_17_63 or k141_71_78
   Rhea 22636, 22637; KEGG R01668; MetaNetX MNXR97203

60. Cytidylate kinase (dCMP), EC 2.7.4.13, 2.7.4.14, 2.7.4.25
   ATP + DCMP <-> ADP + DCDP  (cytosol)
   Genes: k141_50_43
   Rhea 25094, 25095; KEGG R01665; MetaNetX MNXR97053

61. 5'-nucleotidase (dCMP), EC 3.1.3.5, 3.1.3.89
   DCMP + H2O -> Deoxycytidine + Phosphate  (cytosol)
   Genes: k141_20_2 or k141_53_166
   Rhea 29363, 29364; KEGG R01664; MetaNetX MNXR102033

62. Deoxycytidine deaminase, EC 3.5.4.5
   Deoxycytidine + H2O + H+ -> Deoxyuridine + Ammonium  (cytosol)
   Genes: k141_61_71
   Rhea 13433, 13434; KEGG R02485; MetaNetX MNXR97207

63. Ribonucleoside-diphosphate reductase (CDP), EC 1.17.4.1
   CDP + Reduced thioredoxin -> DCDP + H2O + Oxidized thioredoxin  (cytosol)
   Genes: k141_17_36 or k141_21_71 or k141_45_13 or k141_74_41 or (k141_17_36 and k141_74_41)
   KEGG R02024; MetaNetX MNXR104064

64. Diguanylate cyclase
   2 GTP -> Cyclic diguanosine monophosphate + 2 Diphosphate  (cytosol)
   Genes: k141_50_67 or k141_61_5 or k141_68_5
   MetaNetX MNXR97353

65. GTP diphosphohydrolase, EC 3.6.1.5
   GTP + 2 H2O -> GMP + 2 H+ + 2 Phosphate  (cytosol)
   Genes: k141_17_196
   MetaNetX MNXR100458

66. GTP amine hydrolysis (spontaneous)
   GTP + H2O + H+ -> Ammonium + XTP  (cytosol)
   Genes: none (spontaneous)
   MetaNetX MNXR100459

67. Nucleoside triphosphate pyrophosphorylase (xtp), EC 3.6.1.-, 3.6.1.66
   H2O + XTP -> H+ + Diphosphate + Xanthosine 5'-phosphate  (cytosol)
   Genes: k141_17_63 or k141_45_37
   Rhea 28610, 28611; KEGG R02720; MetaNetX MNXR102051

68. Linear diguanylate phosphodiesterase
   5-Phosphoguanylyl(3->5)guanosine + H2O -> 2 GMP + H+  (cytosol)
   MetaNetX MNXR101036

69. Nucleoside-diphosphate kinase (ATP:GDP), EC 2.7.4.6
   ATP + GDP <-> ADP + GTP  (cytosol)
   Genes: k141_20_9
   Rhea 27686, 27687; KEGG R00330; MetaNetX MNXR96119

70. Nucleoside-diphosphate kinase (ATP:UDP), EC 2.7.4.6
   ATP + UDP <-> ADP + UTP  (cytosol)
   Genes: k141_20_9
   Rhea 25098, 25099; KEGG R00156; MetaNetX MNXR101935

71. Nucleoside triphosphate pyrophosphorylase (utp), EC 3.6.1.8, 3.6.1.9
   H2O + UTP -> H+ + Diphosphate + UMP  (cytosol)
   Genes: k141_17_63 or k141_45_37 or k141_53_212
   Rhea 29395, 29396; KEGG R00662; MetaNetX MNXR102055

72. Ribonucleoside triphosphate reductase  UTP, EC 1.17.4.2
   Reduced thioredoxin + UTP -> DUTP + H2O + Oxidized thioredoxin  (cytosol)
   Genes: k141_17_36 or k141_21_71
   KEGG R02023; MetaNetX MNXR104079

73. Nicotinate-nucleotide adenylyltransferase, EC 2.7.7.1, 2.7.7.18
   ATP + H+ + Nicotinate D-ribonucleotide <-> Deamino-NAD+ + Diphosphate  (cytosol)
   Genes: k141_17_163
   Rhea 22860, 22861; KEGG R03005; MetaNetX MNXR101978

74. 5'-nucleotidase (UMP), EC 3.1.3.5
   H2O + UMP -> Phosphate + Uridine  (periplasm)
   Genes: k141_18_44
   Rhea 29359, 29360; KEGG R00963; MetaNetX MNXR102032

75. 5'-nucleotidase (CMP), EC 3.1.3.5, 3.1.3.91
   CMP + H2O -> Cytidine + Phosphate  (cytosol)
   Genes: k141_20_2 or k141_53_166
   Rhea 29367, 29368; KEGG R00511; MetaNetX MNXR102034

76. ATP:cytidine 5'-phosphotransferase, EC 2.7.1.213, 2.7.1.48
   ATP + Cytidine -> ADP + CMP + H+  (cytosol)
   Genes: k141_20_1 or k141_47_32
   Rhea 24674, 24675; KEGG R00513; MetaNetX MNXR97041

77. Cytidine kinase (GTP), EC 2.7.1.213, 2.7.1.48
   Cytidine + GTP -> CMP + GDP + H+  (cytosol)
   Genes: k141_20_1 or k141_47_32
   Rhea 28162, 28163; KEGG R00517; MetaNetX MNXR97042

78. 5'-nucleotidase (AMP), EC 3.1.3.5
   AMP + H2O -> Adenosine + Phosphate  (cytosol)
   Genes: k141_20_2 or k141_53_166
   Rhea 29375, 29376; KEGG R00183; MetaNetX MNXR102037

79. Adenosine deaminase, EC 3.5.4.4
   Adenosine + H2O + H+ -> Inosine + Ammonium  (cytosol)
   Genes: k141_51_35
   Rhea 24408, 24409; KEGG R01560; MetaNetX MNXR95432

80. Adenosine kinase, EC 2.7.1.20, 2.7.1.74
   Adenosine + ATP -> ADP + AMP + H+  (cytosol)
   Genes: k141_20_9 or k141_9_39
   Rhea 20824, 20825; KEGG R00185; MetaNetX MNXR95456

81. Nucleoside-triphosphatase (GTP), EC 3.6.1.15, 3.6.1.5, 3.6.5.1, 3.6.5.2, 3.6.5.3, 3.6.5.4, 3.6.5.5, 3.6.5.6
   GTP + H2O -> GDP + H+ + Phosphate  (cytosol)
   Genes: k141_21_160 or k141_50_29 or k141_53_102 or k141_55_6 or k141_74_212 or (k141_45_37 and k141_53_102 and k141_9_88)
   Rhea 19669, 19670; KEGG R00335; MetaNetX MNXR102043

82. Nucleoside triphosphate pyrophosphorylase (gtp), EC 3.6.1.-, 3.6.1.8, 3.6.1.9
   GTP + H2O -> GMP + H+ + Diphosphate  (cytosol)
   Genes: k141_17_63 or k141_45_37
   Rhea 29391, 29392; KEGG R00426; MetaNetX MNXR102052

83. Nucleoside triphosphate pyrophosphorylase (atp), EC 3.6.1.8, 3.6.1.9
   ATP + H2O -> AMP + H+ + Diphosphate  (cytosol)
   Genes: k141_17_63
   Rhea 14245, 14246; KEGG R00087; MetaNetX MNXR102054

84. Pyruvate kinase(2), EC 2.7.1.40
   H+ + Phosphoenolpyruvate + UDP -> Pyruvate + UTP  (cytosol)
   Genes: k141_23_57
   KEGG R00659; MetaNetX MNXR103372

85. Pyruvate kinase(3), EC 2.7.1.40
   GDP + H+ + Phosphoenolpyruvate -> GTP + Pyruvate  (cytosol)
   Genes: k141_23_57
   Rhea 30295, 30296; KEGG R00430; MetaNetX MNXR100460

86. Ribonucleoside-diphosphate reductase (ADP), EC 1.17.4.1
   ADP + Reduced thioredoxin -> DADP + H2O + Oxidized thioredoxin  (cytosol)
   Genes: k141_17_36 or k141_21_71 or k141_45_13 or k141_74_41 or (k141_17_36 and k141_74_41)
   KEGG R02017; MetaNetX MNXR104060

87. Deoxyadenylate kinase, EC 2.7.4.11, 2.7.4.13, 2.7.4.3
   ATP + DAMP <-> ADP + DADP  (cytosol)
   Genes: k141_20_9
   Rhea 23100, 23101; KEGG R01547; MetaNetX MNXR96117

88. Nucleoside-diphosphate kinase (ATP:dADP), EC 2.7.4.6
   ATP + DADP <-> ADP + DATP  (cytosol)
   Genes: k141_20_9
   Rhea 27674, 27675; KEGG R01137; MetaNetX MNXR101940

89. DATP amine hydrolysis (spontaneous)
   DATP + H2O + H+ -> DITP(4-) + Ammonium  (cytosol)
   Genes: none (spontaneous)
   MetaNetX MNXR97174

90. Nucleoside triphosphate pyrophosphorylase (ditp), EC 3.6.1.-, 3.6.1.66
   DITP(4-) + H2O -> DIMP C10H12N4O7P + H+ + Diphosphate  (cytosol)
   Genes: k141_17_63 or k141_45_37
   Rhea 28342, 28343; KEGG R03531; MetaNetX MNXR102050

91. 5'-nucleotidase (dIMP)
   DIMP C10H12N4O7P + H2O -> Deoxyinosine + Phosphate  (cytosol)
   Genes: k141_53_166
   Rhea 29383, 29384; MetaNetX MNXR102031

92. Nucleoside triphosphate pyrophosphorylase (datp), EC 3.6.1.19, 3.6.1.9
   DATP + H2O -> DAMP + H+ + Diphosphate  (cytosol)
   Genes: k141_17_63
   Rhea 28334, 28335; MetaNetX MNXR97173

93. 5'-nucleotidase (dAMP), EC 3.1.3.5, 3.1.3.89
   DAMP + H2O -> Deoxyadenosine + Phosphate  (cytosol)
   Genes: k141_20_2 or k141_53_166
   Rhea 29371, 29372; KEGG R02088; MetaNetX MNXR102036

94. Deoxyadenosine deaminase, EC 3.5.4.4
   Deoxyadenosine + H2O + H+ -> Deoxyinosine + Ammonium  (cytosol)
   Genes: k141_51_35
   Rhea 28190, 28191; KEGG R02556; MetaNetX MNXR97076

95. Ribonucleoside-diphosphate reductase (GDP), EC 1.17.4.1
   GDP + Reduced thioredoxin -> DGDP + H2O + Oxidized thioredoxin  (cytosol)
   Genes: k141_17_36 or k141_21_71 or k141_45_13 or k141_74_41 or (k141_17_36 and k141_74_41)
   KEGG R02019; MetaNetX MNXR104062

96. Deoxyguanylate kinase (dGMP:ATP), EC 2.7.4.12, 2.7.4.13, 2.7.4.8
   ATP + DGMP <-> ADP + DGDP  (cytosol)
   Genes: k141_17_162 or k141_18_7
   Rhea 12697, 12698; KEGG R02090; MetaNetX MNXR97320

97. Nucleoside-diphosphate kinase (ATP:dGDP), EC 2.7.4.6
   ATP + DGDP <-> ADP + DGTP  (cytosol)
   Genes: k141_20_9
   Rhea 27690, 27691; KEGG R01857; MetaNetX MNXR96118

98. Nucleoside triphosphate pyrophosphorylase (dgtp), EC 3.6.1.-, 3.6.1.19, 3.6.1.9
   DGTP + H2O -> DGMP + H+ + Diphosphate  (cytosol)
   Genes: k141_17_63 or k141_45_37
   Rhea 28362, 28363; KEGG R01855; MetaNetX MNXR102049

99. 5'-nucleotidase (dGMP), EC 3.1.3.5, 3.1.3.89
   DGMP + H2O -> Deoxyguanosine + Phosphate  (cytosol)
   Genes: k141_20_2 or k141_53_166
   Rhea 29379, 29380; KEGG R01968; MetaNetX MNXR102038

100. Ribonucleoside-diphosphate reductase (UDP), EC 1.17.4.1
   Reduced thioredoxin + UDP -> DUDP + H2O + Oxidized thioredoxin  (cytosol)
   Genes: k141_17_36 or k141_21_71 or k141_45_13 or k141_74_41 or (k141_17_36 and k141_74_41)
   KEGG R02018; MetaNetX MNXR104066

101. Ribonucleoside triphosphate reductase  ATP, EC 1.17.4.2
   ATP + Reduced thioredoxin -> DATP + H2O + Oxidized thioredoxin  (cytosol)
   Genes: k141_17_36 or k141_21_71
   KEGG R02014; MetaNetX MNXR104070

102. Ribonucleoside triphosphate reductase  GTP, EC 1.17.4.2
   GTP + Reduced thioredoxin -> DGTP + H2O + Oxidized thioredoxin  (cytosol)
   Genes: k141_17_36 or k141_21_71
   KEGG R02020; MetaNetX MNXR104073

103. Ribonucleoside-triphosphate reductase (GTP) (flavodoxin)
   Flavodoxin (reduced) - obsolete + GTP -> DGTP + Flavodoxin (oxidized) - obsolete + H2O  (cytosol)
   MetaNetX MNXR104074

Genes: k141_18_44, k141_53_166, k141_51_35, k141_20_9, k141_17_162, k141_9_39, k141_30_16, k141_4_2, k141_1_45, k141_23_52, k141_53_69, k141_20_1, k141_47_32, k141_50_43, k141_61_57, k141_61_71, k141_18_7, k141_50_67, k141_61_5, k141_68_5, k141_50_98, k141_17_23, k141_61_68, k141_17_63, k141_45_37, k141_71_78, k141_17_196, k141_21_21, k141_17_163, k141_20_2, k141_74_212, k141_21_160, k141_50_29, k141_53_102, k141_55_6, k141_9_88, k141_53_212, k141_23_57, k141_17_36, k141_21_71, k141_45_13, k141_74_41, k141_9_54, k141_74_186, k141_50_30

Subsystem: Nucleotide Salvage Pathway